One subsystem of Path2Models BMID000000141597, a genome-scale metabolic model of Streptococcus parauberis (strain KCTC 11537): 24 reactions and 45 genes.
The model assigns no subsystems; reactions are grouped by the KEGG pathway of their KEGG reaction, so a group may be only a fragment of its pathway. Arrows are two-way because the pipeline did not curate directions.

- H(+) + NADH(2-) + acetoacetyl-CoA(4-) <=> (S)-3-hydroxybutanoyl-CoA(4-) + NAD(+) in the intracellular. (S)-3-Hydroxybutanoyl-CoA:NAD+ oxidoreductase (EC 1.1.1.157, 1.1.1.211, 1.1.1.35), encoded by STP_1025 or STP_1831 or STP_1828.
- H2O + crotonoyl-CoA(4-) <=> (S)-3-hydroxybutanoyl-CoA(4-) in the intracellular. (S)-3-Hydroxybutanoyl-CoA hydro-lyase (EC 4.2.1.-, 4.2.1.116, 4.2.1.17, 4.2.1.55), encoded by STP_1828 or MetaCyc_GHCN_234_MONOMER.
- H(+) + NADH(2-) + (6R)-5,10-methylenetetrahydrofolate <=> 5-methyltetrahydrofolate(2-) + NAD(+) in the intracellular. 5-methyltetrahydrofolate:NAD+ oxidoreductase (EC 1.5.1.20), no gene assigned.
- H(+) + NADH(2-) + oxaloacetate <=> NAD(+) + (S)-malate in the intracellular. (S)-malate:NAD+ oxidoreductase (EC 1.1.1.299, 1.1.1.37, 1.1.1.38), encoded by MetaCyc_GHCN_726_MONOMER.
- H2O + fumarate(2-) <=> (S)-malate in the intracellular. (S)-malate hydro-lyase (fumarate-forming) (EC 4.2.1.2), no gene assigned.
- CoA + acetoacetyl-CoA(4-) <=> 2 acetyl-CoA(4-) in the intracellular. Acetyl-CoA:acetyl-CoA C-acetyltransferase (EC 2.3.1.16, 2.3.1.9), encoded by STP_0469 or STP_1829.
- CoA + acetyl phosphate(2-) <=> acetyl-CoA(4-) + phosphate in the intracellular. acetyl-CoA:phosphate acetyltransferase (EC 2.3.1.8), encoded by STP_0667 or MetaCyc_GHCN_701_MONOMER.
- H(+) + malonyl-CoA(5-) + ADP + phosphate <=> acetyl-CoA(4-) + ATP + bicarbonate in the intracellular. Acetyl-CoA:carbon-dioxide ligase (ADP-forming) (EC 6.4.1.2), encoded by STP_0210 or STP_0212 or STP_0213 or STP_0214.
- pyruvate + ATP + bicarbonate <=> H(+) + oxaloacetate + ADP + phosphate in the intracellular. Pyruvate:carbon-dioxide ligase (ADP-forming) (EC 6.4.1.1), encoded by STP_0112 or STP_0118.
- H(+) + oxaloacetate + phosphate <=> CO(2) + H2O + phosphoenolpyruvate in the intracellular. phosphate:oxaloacetate carboxy-lyase (adding phosphate;phosphoenolpyruvate-forming) (EC 4.1.1.31), encoded by STP_0410 or STP_0119.
- H(+) + CO(2) + reduced ferredoxin + acetyl-CoA(4-) <=> CoA + oxidized ferredoxin + pyruvate in the intracellular. pyruvate:ferredoxin 2-oxidoreductase (CoA-acetylating) (EC 1.2.7.-, 1.2.7.1), encoded by STP_0136 or STP_0765 or STP_0951 or STP_0952 or STP_0953 or STP_0954 or STP_1558.
- 2 H(+) + CO(2) + 2 reduced ferredoxin + succinyl-CoA(5-) <=> CoA + 2 oxidized ferredoxin + 2-oxoglutarate in the intracellular. 2-oxoglutarate:ferredoxin oxidoreductase (decarboxylating) (EC 1.2.7.3), encoded by STP_0765 or STP_0951.
- pyruvate + ATP + phosphate <=> H(+) + diphosphate(3-) + AMP + phosphoenolpyruvate in the intracellular. ATP:pyruvate,phosphate phosphotransferase (EC 2.7.9.1), encoded by STP_0184 or MetaCyc_GHCN_216_MONOMER or MetaCyc_GHCN_217_MONOMER.
- H2O + pyruvate + ATP <=> 2 H(+) + AMP + phosphoenolpyruvate + phosphate in the intracellular. ATP:pyruvate,water phosphotransferase (EC 2.7.9.2), encoded by STP_0832.
- CoA + citrate + ATP <=> acetyl-CoA(4-) + oxaloacetate + ADP + phosphate in the intracellular. acetyl-CoA:oxaloacetate C-acetyltransferase [(pro-S)-carboxymethyl-forming, ADP-phosphorylating] (EC 2.3.3.8, 4.1.3.6), encoded by STP_0114 or STP_0115 or STP_0116.
- acetyl-CoA(4-) + glyoxylate <=> (S)-malyl-CoA in the intracellular. (3S)-3-carboxy-3-hydroxypropanoyl-CoA glyoxylate-lyase (acetyl-CoA-forming) (EC 4.1.3.24), encoded by MetaCyc_GHCN_147_MONOMER.
- acetyl phosphate(2-) + ADP <=> acetate + ATP in the intracellular. ATP:acetate phosphotransferase (EC 2.7.2.1, 2.7.2.15), encoded by STP_1582 or MetaCyc_GHCN_1647_MONOMER.
- H(+) + succinate(2-) + FAD <=> H(+) + FADH2 + fumarate(2-) in the intracellular. Succinate:(acceptor) oxidoreductase (EC 1.3.5.1, 1.3.99.1), encoded by STP_0733 or STP_1198.
- (6R)-5,10-methylenetetrahydrofolate + NADP(+) <=> (6R)-5,10-methenyltetrahydrofolate + NADPH in the intracellular. 5,10-methylenetetrahydrofolate:NADP+ oxidoreductase (EC 1.5.1.5), encoded by STP_1110 or MetaCyc_GHCN_1148_MONOMER or MetaCyc_GHCN_427_MONOMER.
- H2O + (6R)-5,10-methenyltetrahydrofolate <=> H(+) + 10-formyltetrahydrofolate(2-) in the intracellular. 5,10-Methenyltetrahydrofolate 5-hydrolase (decyclizing) (EC 3.5.4.9, 6.3.4.3), encoded by STP_1110 or MetaCyc_GHCN_1148_MONOMER or MetaCyc_GHCN_427_MONOMER or MetaCyc_GHCN_426_MONOMER.
- ATP + formate + (6S)-5,6,7,8-tetrahydrofolate <=> 10-formyltetrahydrofolate(2-) + ADP + phosphate in the intracellular. Formate:tetrahydrofolate ligase (ADP-forming) (EC 3.5.4.9, 6.3.4.3), encoded by STP_0394 or STP_0778 or STP_0028 or STP_0029 or MetaCyc_GHCN_427_MONOMER or MetaCyc_GHCN_812_MONOMER.
- H2O + cis-aconitate(3-) <=> citrate in the intracellular. citrate hydro-lyase (cis-aconitate-forming) (EC 4.2.1.3, 4.2.1.4), no gene assigned.
- crotonoyl-CoA(4-) <=> vinylacetyl-CoA(4-) in the intracellular. Vinylacetyl-CoA delta3-delta2-isomerase (EC 5.3.3.3), no gene assigned.
- H2O + vinylacetyl-CoA(4-) <=> 4-hydroxybutyryl-CoA(4-) in the intracellular. 4-hydroxybutanoyl-CoA hydro-lyase (EC 4.2.1.120), no gene assigned.

Subsystem: Carbon fixation pathways in prokaryotes